One subsystem of BF_LR (itsamit/BovineGut), a genome-scale metabolic model of an organism or community that the file does not name: 9 reactions and 14 genes.
The model file names no subsystems; reactions are grouped by the subsystem or pathway that their identifiers have in BiGG, VMH, KEGG or MetaCyc, so a group may be only a fragment of its pathway.

reaction | equation | compartment | EC | gene rule | PMID
ATP:D-ribulose-5-phosphate 1-phosphotransferase | ATP + D-Ribulose5-phosphate <=> D-Ribulose 1,5-bisphosphate + ADP + H+ | c0bf | 2.7.1.19 | fig|6666666.1032887.peg.2291 | -
Sedoheptulose 1,7-bisphosphate D-glyceraldehyde-3-phosphate-lyase | Sedoheptulose 1,7-bisphosphate <=> Glycerone-phosphate + D-Erythrose4-phosphate | c0bf | 4.1.2.-, 4.1.2.13 | fig|6666666.1032887.peg.2882 or fig|6666666.1032887.peg.2566 | -
D Fructose 6 phosphate D glyceraldehyde 3 phosphate glycolaldehyde transferase | D-fructose-6-phosphate + Glyceraldehyde3-phosphate <=> D-Xylulose5-phosphate + D-Erythrose4-phosphate | c0bf | 2.2.1.1 | fig|6666666.1032887.peg.893 or fig|6666666.1032887.peg.1855 or fig|6666666.1032887.peg.1856 or fig|6666666.1032887.peg.894 | -
Sedoheptulose 1,7-bisphosphate 1-phosphohydrolase | H2O + Sedoheptulose 1,7-bisphosphate => Sedoheptulose7-phosphate + Phosphate | c0bf | 3.1.3.11, 3.1.3.37 | fig|6666666.1032887.peg.2665 or fig|6666666.1032887.peg.586 | -
D fructose 6 phosphate D erythrose 4 phosphate lyase adding phosphate acetyl phosphate forming | Phosphate + D-fructose-6-phosphate => H2O + Acetylphosphate + D-Erythrose4-phosphate | c0bf | 4.1.2.22 | fig|6666666.1032887.peg.1996 | -
Sedoheptulose 1,7-bisphosphate D-glyceraldehyde-3-phosphate-lyase | Sedoheptulose 1,7-bisphosphate <=> Glycerone-phosphate + D-Erythrose4-phosphate | c0lr | 4.1.2.-, 4.1.2.13 | fig|6666666.1104740.peg.971 | -
D Fructose 6 phosphate D glyceraldehyde 3 phosphate glycolaldehyde transferase | D-fructose-6-phosphate + Glyceraldehyde3-phosphate <=> D-Xylulose5-phosphate + D-Erythrose4-phosphate | c0lr | 2.2.1.1 | fig|6666666.1104740.peg.1201 | -
Sedoheptulose 1,7-bisphosphate 1-phosphohydrolase | H2O + Sedoheptulose 1,7-bisphosphate => Sedoheptulose7-phosphate + Phosphate | c0lr | 3.1.3.11, 3.1.3.37 | fig|6666666.1104740.peg.2008 | -
D fructose 6 phosphate D erythrose 4 phosphate lyase adding phosphate acetyl phosphate forming | Phosphate + D-fructose-6-phosphate => H2O + Acetylphosphate + D-Erythrose4-phosphate | c0lr | 4.1.2.22 | fig|6666666.1104740.peg.1553 | - Closed in the default model.

Genes: fig|6666666.1032887.peg.2291, fig|6666666.1032887.peg.2882, fig|6666666.1032887.peg.2566, fig|6666666.1032887.peg.2665, fig|6666666.1032887.peg.586, fig|6666666.1032887.peg.1996, fig|6666666.1032887.peg.893, fig|6666666.1032887.peg.1855, fig|6666666.1032887.peg.1856, fig|6666666.1032887.peg.894, fig|6666666.1104740.peg.971, fig|6666666.1104740.peg.2008, fig|6666666.1104740.peg.1553, fig|6666666.1104740.peg.1201

Subsystem: Carbon fixation in photosynthetic organisms